KBase model GCF_000024285.1: Valine, leucine and isoleucine degradation
Organism: Alicyclobacillus acidocaldarius subsp. acidocaldarius DSM 446
21 reactions and 23 genes.
The model file names no subsystems; reactions are grouped by the subsystem or pathway that their identifiers have in BiGG, VMH, KEGG or MetaCyc, so a group may be only a fragment of its pathway.

reaction | equation | compartment | EC | gene rule | PMID
(2S,3S)-3-hydroxy-2-methylbutanoyl-CoA:NAD+ oxidoreductase | NAD + 2-methyl-3-hydroxy-butyryl-CoA <=> NADH + H+ + 2-Methylacetoacetyl-CoA | cytosol | 1.1.1.178, 1.1.1.35 | AACI_RS06195 and AACI_RS07845 and AACI_RS10200 | -
acetyl-CoA:propanoyl-CoA 2-C-acetyltransferase | Acetyl-CoA + Propionyl-CoA <=> CoA + 2-Methylacetoacetyl-CoA | cytosol | 2.3.1.16, 2.3.1.9 | AACI_RS07220 and AACI_RS07850 and AACI_RS04085 and AACI_RS10170 and AACI_RS00755 | -
2-methylpropanoyl-CoA:enzyme N6-(dihydrolipoyl)lysine S-(2-methylpropanoyl)transferase | Dihydrolipoamide + Isobutyryl-CoA <=> CoA + S-(2-Methylpropionyl)-dihydrolipoamide | cytosol | 2.3.1.168 | AACI_RS04140 | -
rxn07431 | Lipoamide + 2-Methyl-1-hydroxypropyl-TPP <=> TPP + S-(2-Methylpropionyl)-dihydrolipoamide | cytosol | 1.2.4.4 | AACI_RS04130 and AACI_RS04505 and AACI_RS04135 | -
rxn07434 | TPP + H+ + 3MOP => CO2 + 2-Methyl-1-hydroxybutyl-TPP | cytosol | 1.2.4.4 | AACI_RS04130 and AACI_RS04505 and AACI_RS04135 | -
rxn07435 | Lipoamide + 2-Methyl-1-hydroxybutyl-TPP <=> TPP + S-(2-Methylbutanoyl)-dihydrolipoamide-E | cytosol | 1.2.4.4 | AACI_RS04130 and AACI_RS04505 and AACI_RS04135 | -
rxn07433 | Lipoamide + 3-Methyl-1-hydroxybutyl-TPP <=> TPP + S-(3-Methylbutanoyl)-dihydrolipoamide-E | cytosol | 1.2.4.4 | AACI_RS04130 and AACI_RS04505 and AACI_RS04135 | -
rxn07430 | TPP + H+ + 3-Methyl-2-oxobutanoate => CO2 + 2-Methyl-1-hydroxypropyl-TPP | cytosol | 1.2.4.4 | AACI_RS04130 and AACI_RS04505 and AACI_RS04135 | -
rxn07432 | TPP + H+ + 4MOP => CO2 + 3-Methyl-1-hydroxybutyl-TPP | cytosol | 1.2.4.4 | AACI_RS04130 and AACI_RS04505 and AACI_RS04135 | -
3-methylbutanoyl-CoA:enzyme N6-(dihydrolipoyl)lysine S-(3-methylbutanoyl)transferase | Dihydrolipoamide + Isovaleryl-CoA <=> CoA + S-(3-Methylbutanoyl)-dihydrolipoamide-E | cytosol | 2.3.1.168 | AACI_RS04140 | -
(S)-2-methylbutanoyl-CoA:enzyme N6-(dihydrolipoyl)lysine S-(2-methylbutanoyl)transferase | Dihydrolipoamide + 2-Methylbutyryl-CoA <=> CoA + S-(2-Methylbutanoyl)-dihydrolipoamide-E | cytosol | 2.3.1.168 | AACI_RS04140 | -
L-Isoleucine:2-oxoglutarate aminotransferase | 2-Oxoglutarate + L-Isoleucine <=> L-Glutamate + 3MOP | cytosol | 2.6.1.42 | AACI_RS11050 | -
L-Valine:2-oxoglutarate aminotransferase | 2-Oxoglutarate + L-Valine <=> L-Glutamate + 3-Methyl-2-oxobutanoate | cytosol | 2.6.1.42, 2.6.1.6 | AACI_RS11050 | -
L-Leucine:2-oxoglutarate aminotransferase | 2-Oxoglutarate + L-Leucine <=> L-Glutamate + 4MOP | cytosol | 2.6.1.42, 2.6.1.6, 2.6.1.67 | AACI_RS11050 | -
L-leucine:NAD+ oxidoreductase(deaminating) | H2O + NAD + L-Leucine <=> NADH + NH3 + H+ + 4MOP | cytosol | 1.4.1.9 | AACI_RS07230 | -
L-Valine:NAD+ oxidoreductase(deaminating) | H2O + NAD + L-Valine <=> NADH + NH3 + H+ + 3-Methyl-2-oxobutanoate | cytosol | 1.4.1.-, 1.4.1.23, 1.4.1.9 | AACI_RS07230 | -
(S)-3-Hydroxyisobutyryl-CoA hydro-lyase | H2O + Methacrylyl-CoA <=> (S)-3-Hydroxyisobutyryl-CoA | cytosol | 4.2.1.17 | AACI_RS04080 and AACI_RS04145 and AACI_RS10130 and AACI_RS00745 | -
(S)-3-Hydroxyisobutyryl-CoA hydrolase | H2O + (S)-3-Hydroxyisobutyryl-CoA => CoA + H+ + 3-Hydroxyisobutyrate | cytosol | 3.1.2.4 | AACI_RS07210 | -
(2S,3S)-3-Hydroxy-2-methylbutanoyl-CoA hydro-liase | 2-methyl-3-hydroxy-butyryl-CoA <=> H2O + Tiglyl-CoA | cytosol | 4.2.1.17 | (AACI_RS04080 and AACI_RS04145 and AACI_RS10130 and AACI_RS00745) or AACI_RS07845 | -
Branched-chain acyl-CoA dehydrogenase | FADH2 + Tiglyl-CoA => FAD + H+ + 2-Methylbutyryl-CoA | cytosol | 1.3.99.12 | AACI_RS00740 | -
3-Methylcrotonoyl-CoA:carbon-dioxide ligase (ADP-forming) | ATP + H2CO3 + Dimethylacryloyl-CoA <=> ADP + Phosphate + H+ + 3-Methylglutaconyl-CoA | cytosol | 6.4.1.4 | AACI_RS10150 and AACI_RS10155 and AACI_RS10135 | -